Transport, Outer Membrane Porin in Escherichia coli str. K-12 substr. MG1655 (part 1 of 2)
Subsystem of Orth2011_E.coli_MetabolicNetwork (yashjonjale/iGEM-IITB), a genome-scale metabolic model of Escherichia coli str. K-12 substr. MG1655. It holds 270 reactions and 7 genes.

- (R)-Propane-1,2-diol [extracellular] <=> (R)-Propane-1,2-diol [periplasm]. (R)-Propane-1,2-diol transport via diffusion (extracellular to periplasm), encoded by phoE [b0241] or ompF [b0929] or ompN [b1377] or ompC [b2215].
- (S)-Propane-1,2-diol [extracellular] <=> (S)-Propane-1,2-diol [periplasm]. (S)-Propane-1,2-diol transport via diffusion (extracellular to periplasm), encoded by phoE [b0241] or ompF [b0929] or ompN [b1377] or ompC [b2215].
- 2',3'-Cyclic AMP [extracellular] <=> 2',3'-Cyclic AMP [periplasm]. 23cAMP transport via diffusion (extracellular to periplasm), encoded by phoE [b0241] or ompF [b0929] or ompN [b1377] or ompC [b2215].
- 2',3'-Cyclic CMP [extracellular] <=> 2',3'-Cyclic CMP [periplasm]. 23cCMP transport via diffusion (extracellular to periplasm), encoded by phoE [b0241] or ompF [b0929] or ompN [b1377] or ompC [b2215].
- 2',3'-Cyclic GMP [extracellular] <=> 2',3'-Cyclic GMP [periplasm]. 23cGMP transport via diffusion (extracellular to periplasm), encoded by phoE [b0241] or ompF [b0929] or ompN [b1377] or ompC [b2215].
- 2',3'-Cyclic UMP [extracellular] <=> 2',3'-Cyclic UMP [periplasm]. 23cUMP transport via diffusion (extracellular to periplasm), encoded by phoE [b0241] or ompF [b0929] or ompN [b1377] or ompC [b2215].
- 2,3-diaminopropionate [extracellular] <=> 2,3-diaminopropionate [periplasm]. 2,3-diaminopropionate transport via diffusion, encoded by phoE [b0241] or ompF [b0929] or ompN [b1377] or ompC [b2215].
- meso-2,6-Diaminoheptanedioate [extracellular] <=> meso-2,6-Diaminoheptanedioate [periplasm]. meso-2,6-Diaminoheptanedioate transport via diffusion (extracellular to periplasm), encoded by phoE [b0241] or ompF [b0929] or ompN [b1377] or ompC [b2215].
- 3,4-Dihydroxyphenylacetaldehyde [extracellular] <=> 3,4-Dihydroxyphenylacetaldehyde [periplasm]. dihydroxyphenylacetaldehyde transport via diffusion (extracellular to periplasm), encoded by phoE [b0241] or ompF [b0929] or ompN [b1377] or ompC [b2215].
- 3'-AMP [extracellular] <=> 3'-AMP [periplasm]. 3AMP transport via diffusion (extracellular to periplasm), encoded by phoE [b0241] or ompF [b0929] or ompN [b1377] or ompC [b2215].
- 3'-cmp [extracellular] <=> 3'-cmp [periplasm]. 3CMP transport via diffusion (extracellular to periplasm), encoded by phoE [b0241] or ompF [b0929] or ompN [b1377] or ompC [b2215].
- 3'-GMP [extracellular] <=> 3'-GMP [periplasm]. 3GMP transport via diffusion (extracellular to periplasm), encoded by ompF [b0929] or ompN [b1377] or ompC [b2215] or phoE [b0241].
- 3-Hydroxypropanoate [extracellular] <=> 3-Hydroxypropanoate [periplasm]. 3-hydroxypropionate transport via diffusion (extracellular to periplasm), encoded by ompN [b1377] or ompF [b0929] or ompC [b2215] or phoE [b0241].
- L-alanine-D-glutamate-meso-2,6-diaminoheptanedioate [extracellular] <=> L-alanine-D-glutamate-meso-2,6-diaminoheptanedioate [periplasm]. LalaDgluMdap (tripeptide) transport via diffusion (extracellular to periplasm), encoded by phoE [b0241] or ompF [b0929] or ompN [b1377] or ompC [b2215].
- 3'-UMP [extracellular] <=> 3'-UMP [periplasm]. 3UMP transport via diffusion (extracellular to periplasm), encoded by phoE [b0241] or ompF [b0929] or ompN [b1377] or ompC [b2215].
- 4-Hydroxyphenylacetaldehyde [extracellular] <=> 4-Hydroxyphenylacetaldehyde [periplasm]. 4-hydroxyphenylacetaldehyde transport via diffusion (extracellular to periplasm), encoded by phoE [b0241] or ompF [b0929] or ompN [b1377] or ompC [b2215].
- L-alanine-D-glutamate-meso-2,6-diaminoheptanedioate-D-alanine [extracellular] <=> L-alanine-D-glutamate-meso-2,6-diaminoheptanedioate-D-alanine [periplasm]. LalaDgluMdapDala (pentapeptide) transport via diffusion (extracellular to periplasm), encoded by phoE [b0241] or ompF [b0929] or ompN [b1377] or ompC [b2215].
- 5-Dehydro-D-gluconate [extracellular] <=> 5-Dehydro-D-gluconate [periplasm]. 5-Dehydro-D-gluconate transport via diffusion (extracellular to periplasm), encoded by phoE [b0241] or ompF [b0929] or ompC [b2215] or ompN [b1377].
- 5-Methylthio-D-ribose [extracellular] <=> 5-Methylthio-D-ribose [periplasm]. 5-Methylthio-D-ribose transport via proton diffusion (extracellular to periplasm), encoded by ompN [b1377] or ompF [b0929] or ompC [b2215] or phoE [b0241].
- 4-Aminobutanoate [extracellular] <=> 4-Aminobutanoate [periplasm]. 4-aminobutyrate transport via diffusion (extracellular to periplasm), encoded by phoE [b0241] or ompF [b0929] or ompN [b1377] or ompC [b2215].
- Acetoacetate [extracellular] <=> Acetoacetate [periplasm]. acetoacetate transport via diffusion (extracellular to periplasm), encoded by phoE [b0241] or ompF [b0929] or ompN [b1377] or ompC [b2215].
- Acetaldehyde [extracellular] <=> Acetaldehyde [periplasm]. acetaldehyde transport via diffusion (extracellular to periplasm), encoded by phoE [b0241] or ompF [b0929] or ompN [b1377] or ompC [b2215].
- N-Acetyl-D-galactosamine 1-phosphate [extracellular] <=> N-Acetyl-D-galactosamine 1-phosphate [periplasm]. N-acetyl-D-galactosamine 1-phosphate transport via diffusion (extracellular to periplasm), encoded by phoE [b0241] or ompF [b0929] or ompN [b1377] or ompC [b2215].
- N-Acetyl-D-galactosamine [extracellular] <=> N-Acetyl-D-galactosamine [periplasm]. N-acetyl-D-galactosamine transport via diffusion (extracellular to periplasm), encoded by phoE [b0241] or ompF [b0929] or ompN [b1377] or ompC [b2215].
- N-Acetyl-D-glucosamine 1-phosphate [extracellular] <=> N-Acetyl-D-glucosamine 1-phosphate [periplasm]. N-acetyl-D-glucosamine 1-phosphate transport via diffusion (extracellular to periplasm), encoded by phoE [b0241] or ompF [b0929] or ompN [b1377] or ompC [b2215].
- N-Acetyl-D-glucosamine [extracellular] <=> N-Acetyl-D-glucosamine [periplasm]. N-Acetyl-D-glucosamine transport via diffusion (extracellular to periplasm), encoded by phoE [b0241] or ompF [b0929] or ompN [b1377] or ompC [b2215].
- N-Acetyl-D-mannosamine [extracellular] <=> N-Acetyl-D-mannosamine [periplasm]. N-acetyl-D-mannosamine transport via diffusion (extracellular to periplasm), encoded by phoE [b0241] or ompF [b0929] or ompN [b1377] or ompC [b2215].
- N-Acetylmuramate [extracellular] => N-Acetylmuramate [periplasm]. N-acetylmuramate transport via diffusion (extracellular to periplasm), encoded by phoE [b0241] or ompF [b0929] or ompN [b1377] or ompC [b2215].
- O-Acetyl-L-serine [extracellular] <=> O-Acetyl-L-serine [periplasm]. O-Acetyl-L-serine transport via diffusion (extracellular to periplasm), encoded by ompN [b1377] or ompC [b2215] or phoE [b0241] or ompF [b0929].
- Acetate [extracellular] <=> Acetate [periplasm]. Acetate transport via diffusion (extracellular to periplasm), encoded by phoE [b0241] or ompF [b0929] or ompN [b1377] or ompC [b2215].
- Adenine [extracellular] <=> Adenine [periplasm]. adenine transport via diffusion (extracellular to periplasm), encoded by phoE [b0241] or ompF [b0929] or ompN [b1377] or ompC [b2215].
- Agmatine [extracellular] <=> Agmatine [periplasm]. agmatine transport via diffusion (extracellular to periplasm), encoded by phoE [b0241] or ompF [b0929] or ompN [b1377] or ompC [b2215].
- 2-Oxoglutarate [extracellular] <=> 2-Oxoglutarate [periplasm]. alpha-ketoglutarate transport via diffusion (extracellular to periplasm), encoded by phoE [b0241] or ompF [b0929] or ompN [b1377] or ompC [b2215].
- D-Alanyl-D-alanine [extracellular] <=> D-Alanyl-D-alanine [periplasm]. D-alanyl-D-alanine (DalaDala) transport via diffusion (extracellular to periplasm), encoded by phoE [b0241] or ompF [b0929] or ompN [b1377] or ompC [b2215].
- L-Alanine [extracellular] <=> L-Alanine [periplasm]. L-alanine transport via diffusion (extracellular to periplasm), encoded by phoE [b0241] or ompF [b0929] or ompN [b1377] or ompC [b2215].
- Allantoin [extracellular] <=> Allantoin [periplasm]. allantoin transport via diffusion (extracellular to periplasm), encoded by phoE [b0241] or ompF [b0929] or ompN [b1377] or ompC [b2215].
- D-Allose [extracellular] <=> D-Allose [periplasm]. Allose transport via diffusion (extracellular to periplasm), encoded by phoE [b0241] or ompF [b0929] or ompN [b1377] or ompC [b2215].
- AMP [extracellular] <=> AMP [periplasm]. AMP transport via diffusion (extracellular to periplasm), encoded by ompC [b2215] or ompF [b0929] or ompN [b1377] or phoE [b0241].
- N-Acetyl-D-glucosamine(anhydrous)N-Acetylmuramic acid [extracellular] <=> N-Acetyl-D-glucosamine(anhydrous)N-Acetylmuramic acid [periplasm]. GlcNAc-anhMurNAc transport via diffusion (extracellular to periplasm), encoded by phoE [b0241] or ompF [b0929] or ompN [b1377] or ompC [b2215].
- Arbutin [extracellular] => Arbutin [periplasm]. arbutin transport via diffusion (extracellular to periplasm), encoded by ompC [b2215] or ompN [b1377] or phoE [b0241] or ompF [b0929].
- L-Arabinose [extracellular] <=> L-Arabinose [periplasm]. L-arabinose transport via diffusion (extracellular to periplasm), encoded by phoE [b0241] or ompF [b0929] or ompN [b1377] or ompC [b2215].
- L-Arginine [extracellular] <=> L-Arginine [periplasm]. L-arginine transport via diffusion (extracellular to periplasm), encoded by phoE [b0241] or ompF [b0929] or ompN [b1377] or ompC [b2215].
- L-Ascorbate [extracellular] <=> L-Ascorbate [periplasm]. L-ascorbate transport via diffusion (extracellular to periplasm), encoded by phoE [b0241] or ompF [b0929] or ompN [b1377] or ompC [b2215].
- L-Asparagine [extracellular] <=> L-Asparagine [periplasm]. L-asparagine transport via diffusion (extracellular to periplasm), encoded by phoE [b0241] or ompF [b0929] or ompN [b1377] or ompC [b2215].
- arsenite [extracellular] <=> arsenite [periplasm]. arsenite transport via diffusion (extracellular to periplasm), encoded by phoE [b0241] or ompF [b0929] or ompN [b1377] or ompC [b2215].
- L-Aspartate [extracellular] <=> L-Aspartate [periplasm]. L-aspartate transport via diffusion (extracellular to periplasm), encoded by phoE [b0241] or ompF [b0929] or ompN [b1377] or ompC [b2215].
- beta-Alanine [extracellular] <=> beta-Alanine [periplasm]. beta-alanine transport via diffusion (extracellular to periplasm), encoded by phoE [b0241] or ompF [b0929] or ompN [b1377] or ompC [b2215].
- Biotin [extracellular] <=> Biotin [periplasm]. Biotin transport via diffusion (extracellular to periplasm), encoded by ompC [b2215] or ompN [b1377] or phoE [b0241] or ompF [b0929].
- butanesulfonate [extracellular] <=> butanesulfonate [periplasm]. butanesulfonate transport via diffusion (extracellular to periplasm), encoded by phoE [b0241] or ompF [b0929] or ompN [b1377] or ompC [b2215].
- Butyrate (n-C4:0) [extracellular] <=> Butyrate (n-C4:0) [periplasm]. Butyrate transport via diffusion (extracellular to periplasm), encoded by phoE [b0241] or ompF [b0929] or ompN [b1377] or ompC [b2215].
- Calcium [extracellular] <=> Calcium [periplasm]. calcium (Ca+2) transport via diffusion (extracellular to periplasm) (EC 3.6.3.8), encoded by phoE [b0241] or ompF [b0929] or ompN [b1377] or ompC [b2215].
- Cadmium [extracellular] <=> Cadmium [periplasm]. cadmium (Cd+2) transport via diffusion (extracellular to periplasm), encoded by phoE [b0241] or ompF [b0929] or ompN [b1377] or ompC [b2215].
- Cys-Gly [extracellular] <=> Cys-Gly [periplasm]. L-Cysteinylglycine transport via diffusion (extracellular to periplasm), encoded by phoE [b0241] or ompF [b0929] or ompN [b1377] or ompC [b2215].
- Choline [extracellular] <=> Choline [periplasm]. choline transport via diffusion (extracellular to periplasm), encoded by phoE [b0241] or ompF [b0929] or ompN [b1377] or ompC [b2215].
- N,N'-diacetylchitobiose [extracellular] <=> N,N'-diacetylchitobiose [periplasm]. chitobiose transport via diffusion (extracellular to periplasm), encoded by ompC [b2215] or ompF [b0929] or ompN [b1377] or phoE [b0241].
- Citrate [extracellular] <=> Citrate [periplasm]. citrate transport via diffusion (extracellular to periplasm), encoded by phoE [b0241] or ompF [b0929] or ompN [b1377] or ompC [b2215].
- Chloride [extracellular] <=> Chloride [periplasm]. chloride (Cl-1) transport via diffusion (extracellular to periplasm), encoded by phoE [b0241] or ompF [b0929] or ompN [b1377] or ompC [b2215].
- CMP [extracellular] <=> CMP [periplasm]. CMP transport via diffusion (extracellular to periplasm), encoded by phoE [b0241] or ompF [b0929] or ompN [b1377] or ompC [b2215].
- Chloramphenicol [extracellular] <=> Chloramphenicol [periplasm]. Chloramphenicol transport via diffusion (extracellular to periplasm), encoded by ompN [b1377] or ompC [b2215] or ompF [b0929] or phoE [b0241].
- CO2 [extracellular] <=> CO2 [periplasm]. CO2 transport via diffusion (extracellular to periplasm), encoded by phoE [b0241] or ompF [b0929] or ompN [b1377] or ompC [b2215].
- Co2+ [extracellular] <=> Co2+ [periplasm]. cobalt (Co+2) transport via diffusion (extracellular to periplasm), encoded by phoE [b0241] or ompF [b0929] or ompN [b1377] or ompC [b2215].
- D-Carnitine [extracellular] <=> D-Carnitine [periplasm]. D-carnitine transport via diffusion (extracellular to periplasm), encoded by ompN [b1377] or ompC [b2215] or ompF [b0929] or phoE [b0241].
- L-Carnitine [extracellular] <=> L-Carnitine [periplasm]. L-carnitine transport via diffusion (extracellular to periplasm), encoded by phoE [b0241] or ompF [b0929] or ompN [b1377] or ompC [b2215].
- Cytosine [extracellular] <=> Cytosine [periplasm]. cytosine transport via diffusion (extracellular to periplasm), encoded by phoE [b0241] or ompF [b0929] or ompN [b1377] or ompC [b2215].
- Cu2+ [extracellular] <=> Cu2+ [periplasm]. copper (Cu+2) transport via diffusion (extracellular to periplasm), encoded by ompC [b2215] or phoE [b0241] or ompF [b0929] or ompN [b1377].
- Cu+ [extracellular] <=> Cu+ [periplasm]. copper (Cu+1) transport via diffusion (extracellular to periplasm), encoded by phoE [b0241] or ompF [b0929] or ompN [b1377] or ompC [b2215].
- Hydrogen cyanide [extracellular] <=> Hydrogen cyanide [periplasm]. Cyanide transport via diffusion (extracellular to periplasm), encoded by phoE [b0241] or ompF [b0929] or ompN [b1377] or ompC [b2215].
- Cyanate [extracellular] <=> Cyanate [periplasm]. Cyanate transport via diffusion (extracellular to periplasm), encoded by phoE [b0241] or ompF [b0929] or ompN [b1377] or ompC [b2215].
- D-Cysteine [extracellular] <=> D-Cysteine [periplasm]. D-cysteine transport via diffusion (extracellular to periplasm), encoded by phoE [b0241] or ompF [b0929] or ompN [b1377] or ompC [b2215].
- L-Cysteine [extracellular] <=> L-Cysteine [periplasm]. L-cysteine transport via diffusion (extracellular to periplasm), encoded by phoE [b0241] or ompF [b0929] or ompN [b1377] or ompC [b2215].
- Cytidine [extracellular] <=> Cytidine [periplasm]. cytidine transport via diffusion (extracellular to periplasm), encoded by phoE [b0241] or ompF [b0929] or ompN [b1377] or ompC [b2215].
- D-Lactate [extracellular] <=> D-Lactate [periplasm]. D-lactate transport via diffusion (extracellular to periplasm), encoded by phoE [b0241] or ompF [b0929] or ompN [b1377] or ompC [b2215].
- D-Alanine [extracellular] <=> D-Alanine [periplasm]. D-Alanine transport via diffusion (extracellular to periplasm), encoded by phoE [b0241] or ompF [b0929] or ompN [b1377] or ompC [b2215].
- dAMP [extracellular] <=> dAMP [periplasm]. dAMP transport via diffusion (extracellular to periplasm), encoded by phoE [b0241] or ompF [b0929] or ompN [b1377] or ompC [b2215].
- 1,5-Diaminopentane [extracellular] <=> 1,5-Diaminopentane [periplasm]. 1,5-Diaminopentane transport via diffusion (extracellular to periplasm), encoded by phoE [b0241] or ompF [b0929] or ompN [b1377] or ompC [b2215].
- Decanoate (n-C10:0) [extracellular] <=> Decanoate (n-C10:0) [periplasm]. Decanoate transport via diffusion (extracellular to periplasm), encoded by phoE [b0241] or ompF [b0929] or ompN [b1377] or ompC [b2215].
- dCMP [extracellular] <=> dCMP [periplasm]. dCMP transport via diffusion (extracellular to periplasm), encoded by phoE [b0241] or ompF [b0929] or ompN [b1377] or ompC [b2215].
- 2-Dehydro-3-deoxy-D-gluconate [extracellular] <=> 2-Dehydro-3-deoxy-D-gluconate [periplasm]. 2-dehydro-3-deoxy-D-gluconate transport via diffusion (extracellular to periplasm), encoded by ompF [b0929] or ompN [b1377] or ompC [b2215] or phoE [b0241].
- dGMP [extracellular] <=> dGMP [periplasm]. dGMP transport via diffusion (extracellular to periplasm), encoded by phoE [b0241] or ompF [b0929] or ompN [b1377] or ompC [b2215].
- Deoxyguanosine [extracellular] <=> Deoxyguanosine [periplasm]. deoxyguanosine transport via diffusion (extracellular to periplasm), encoded by phoE [b0241] or ompF [b0929] or ompN [b1377] or ompC [b2215].
- Dihydroxyacetone [extracellular] <=> Dihydroxyacetone [periplasm]. Dihydroxyacetone transport via diffusion (extracellular to periplasm), encoded by phoE [b0241] or ompF [b0929] or ompN [b1377] or ompC [b2215].
- dIMP [extracellular] <=> dIMP [periplasm]. dIMP transport via diffusion (extracellular to periplasm), encoded by phoE [b0241] or ompF [b0929] or ompN [b1377] or ompC [b2215].
- Deoxyinosine [extracellular] <=> Deoxyinosine [periplasm]. deoxyinosine transport via diffusion (extracellular to periplasm), encoded by phoE [b0241] or ompF [b0929] or ompN [b1377] or ompC [b2215].
- Dimethyl sulfoxide [extracellular] <=> Dimethyl sulfoxide [periplasm]. Dimethyl sulfoxide transport via diffusion (extracellular to periplasm), encoded by phoE [b0241] or ompF [b0929] or ompN [b1377] or ompC [b2215].
- Dimethyl sulfide [extracellular] <=> Dimethyl sulfide [periplasm]. Dimethyl sulfide transport via diffusion (extracellular to periplasm), encoded by phoE [b0241] or ompF [b0929] or ompN [b1377] or ompC [b2215].
- Dopamine [extracellular] <=> Dopamine [periplasm]. dopamine transport via diffusion (extracellular to periplasm), encoded by phoE [b0241] or ompF [b0929] or ompN [b1377] or ompC [b2215].
- doxorubicin [extracellular] <=> doxorubicin [periplasm]. Doxorubicin transport via diffusion (extracellular to periplasm), encoded by ompN [b1377] or ompC [b2215] or ompF [b0929] or phoE [b0241].
- D-Serine [extracellular] <=> D-Serine [periplasm]. D-serine transport via diffusion (extracellular to periplasm), encoded by phoE [b0241] or ompF [b0929] or ompN [b1377] or ompC [b2215].
- dTMP [extracellular] <=> dTMP [periplasm]. dTMP transport via diffusion (extracellular to periplasm), encoded by phoE [b0241] or ompF [b0929] or ompN [b1377] or ompC [b2215].
- dUMP [extracellular] <=> dUMP [periplasm]. dUMP transport via diffusion (extracellular to periplasm), encoded by phoE [b0241] or ompF [b0929] or ompN [b1377] or ompC [b2215].
- Ethanolamine [extracellular] <=> Ethanolamine [periplasm]. ethanolamine transport via diffusion (extracellular), encoded by phoE [b0241] or ompF [b0929] or ompN [b1377] or ompC [b2215].
- ethanesulfonate [extracellular] <=> ethanesulfonate [periplasm]. ethanesulfonate transport via diffusion (extracellular to periplasm), encoded by phoE [b0241] or ompF [b0929] or ompN [b1377] or ompC [b2215].
- Ethanol [extracellular] <=> Ethanol [periplasm]. ethanol transport via diffusion (extracellular to periplasm), encoded by phoE [b0241] or ompF [b0929] or ompN [b1377] or ompC [b2215].
- D-Fructose 6-phosphate [extracellular] <=> D-Fructose 6-phosphate [periplasm]. fructose 6-phosphate transport via diffusion (extracellular to periplasm), encoded by phoE [b0241] or ompF [b0929] or ompN [b1377] or ompC [b2215].
- Formaldehyde [extracellular] <=> Formaldehyde [periplasm]. formaldehyde transport via diffusion (extracellular to periplasm), encoded by phoE [b0241] or ompF [b0929] or ompN [b1377] or ompC [b2215].
- Fe2+ [extracellular] <=> Fe2+ [periplasm]. iron (II) transport via diffusion (extracellular to periplasm), encoded by phoE [b0241] or ompF [b0929] or ompN [b1377] or ompC [b2215].
- Fe3+ [extracellular] <=> Fe3+ [periplasm]. iron (III) transport via diffusion (extracellular to periplasm), encoded by phoE [b0241] or ompF [b0929] or ompN [b1377] or ompC [b2215].
- Formate [extracellular] <=> Formate [periplasm]. formate transport via diffusion (extracellular to periplasm), encoded by phoE [b0241] or ompF [b0929] or ompN [b1377] or ompC [b2215].
- fructoselysine [extracellular] <=> fructoselysine [periplasm]. fructoselysine transporter via diffusion (extracellular), encoded by phoE [b0241] or ompF [b0929] or ompN [b1377] or ompC [b2215].
- D-Fructuronate [extracellular] <=> D-Fructuronate [periplasm]. D-fructuronate transport via diffusion (extracellular), encoded by phoE [b0241] or ompF [b0929] or ompN [b1377] or ompC [b2215].
- D-Fructose [extracellular] <=> D-Fructose [periplasm]. D-fructose transport via diffusion (extracellular to periplasm), encoded by phoE [b0241] or ompF [b0929] or ompN [b1377] or ompC [b2215].
- L-Fucose [extracellular] <=> L-Fucose [periplasm]. L-fucose transport via diffusion (extracellular to periplasm), encoded by phoE [b0241] or ompF [b0929] or ompN [b1377] or ompC [b2215].
- Fumarate [extracellular] <=> Fumarate [periplasm]. Fumarate transport via diffusion (extracellular to periplasm), encoded by phoE [b0241] or ompF [b0929] or ompN [b1377] or ompC [b2215].
- fusidic acid [extracellular] <=> fusidic acid [periplasm]. Fusidic acid transport via diffusion (extracellular to periplasm), encoded by ompN [b1377] or ompC [b2215] or ompF [b0929] or phoE [b0241].
- D-Glucose 1-phosphate [extracellular] <=> D-Glucose 1-phosphate [periplasm]. D-glucose 1-phosphate transport via diffusion, encoded by phoE [b0241] or ompF [b0929] or ompN [b1377] or ompC [b2215].
- sn-Glycero-3-phosphocholine [extracellular] <=> sn-Glycero-3-phosphocholine [periplasm]. glycero-3-phosphocholine transport via diffusion (extracellular to periplasm), encoded by phoE [b0241] or ompF [b0929] or ompN [b1377] or ompC [b2215].
- sn-Glycero-3-phosphoethanolamine [extracellular] <=> sn-Glycero-3-phosphoethanolamine [periplasm]. glycero-3-phosphoethanolamine transport via diffusion (extracellular to periplasm), encoded by ompF [b0929] or ompN [b1377] or ompC [b2215] or phoE [b0241].
- Glycerophosphoglycerol [extracellular] <=> Glycerophosphoglycerol [periplasm]. glycerophoglycerol transport via diffusion (extracellular to periplasm), encoded by phoE [b0241] or ompF [b0929] or ompN [b1377] or ompC [b2215].
- sn-Glycero-3-phospho-1-inositol [extracellular] <=> sn-Glycero-3-phospho-1-inositol [periplasm]. glycero-3-phospho-1-inositol transport via diffusion (extracellular to periplasm), encoded by phoE [b0241] or ompF [b0929] or ompN [b1377] or ompC [b2215].
- Glycerophosphoserine [extracellular] <=> Glycerophosphoserine [periplasm]. glycerophosphserine transport via diffusion (extracellular to periplasm), encoded by phoE [b0241] or ompF [b0929] or ompN [b1377] or ompC [b2215].
- D-Glucose 6-phosphate [extracellular] <=> D-Glucose 6-phosphate [periplasm]. glucose 6-phosphate transport via diffusion (extracellular to periplasm), encoded by phoE [b0241] or ompF [b0929] or ompN [b1377] or ompC [b2215].
- alpha-D-Galactose 1-phosphate [extracellular] <=> alpha-D-Galactose 1-phosphate [periplasm]. D-galactose 1-phosphate transport via diffusion (extracellular to periplasm), encoded by phoE [b0241] or ompF [b0929] or ompN [b1377] or ompC [b2215].
- beta D-Galactose [extracellular] <=> beta D-Galactose [periplasm]. beta D-galactose transport via diffusion (extracellular to periplasm), encoded by phoE [b0241] or ompF [b0929] or ompN [b1377] or ompC [b2215].
- L-Galactonate [extracellular] <=> L-Galactonate [periplasm]. L-galactonate transport via diffusion (extracellular to periplasm), encoded by ompC [b2215] or ompN [b1377] or ompF [b0929] or phoE [b0241].
- D-Galactonate [extracellular] <=> D-Galactonate [periplasm]. D-galactonate transport via diffusion (extracellular to periplasm), encoded by phoE [b0241] or ompF [b0929] or ompN [b1377] or ompC [b2215].
- D-Galactarate [extracellular] <=> D-Galactarate [periplasm]. D-galactarte transport via diffusion (extracellular to periplasm), encoded by phoE [b0241] or ompF [b0929] or ompN [b1377] or ompC [b2215].
- Galactitol [extracellular] <=> Galactitol [periplasm]. Galactitol transport via diffusion (extracellular to periplasm), encoded by phoE [b0241] or ompF [b0929] or ompN [b1377] or ompC [b2215].
- D-Galacturonate [extracellular] <=> D-Galacturonate [periplasm]. D-galacturonate transport via diffusion (extracellular to periplasm), encoded by phoE [b0241] or ompF [b0929] or ompN [b1377] or ompC [b2215].
- D-Galactose [extracellular] <=> D-Galactose [periplasm]. D-galactose transport via diffusion (extracellular to periplasm), encoded by phoE [b0241] or ompF [b0929] or ompN [b1377] or ompC [b2215].
- D-Glucosamine 6-phosphate [extracellular] <=> D-Glucosamine 6-phosphate [periplasm]. D-glucosamine 6-phosphate transport via diffusion (extracellular to periplasm), encoded by phoE [b0241] or ompF [b0929] or ompN [b1377] or ompC [b2215].
- D-Glucosamine [extracellular] <=> D-Glucosamine [periplasm]. D-glucosamine transport via diffusion (extracellular to periplasm), encoded by phoE [b0241] or ompF [b0929] or ompN [b1377] or ompC [b2215].
- gamma-butyrobetaine [extracellular] <=> gamma-butyrobetaine [periplasm]. gamma-butyrobetaine transport via diffusion (extracellular to periplasm), encoded by phoE [b0241] or ompF [b0929] or ompN [b1377] or ompC [b2215].
- GDP [extracellular] <=> GDP [periplasm]. GDP transport via diffusion (extracellular to periplasm), encoded by ompN [b1377] or ompC [b2215] or ompF [b0929] or phoE [b0241].
- D-Gluconate [extracellular] <=> D-Gluconate [periplasm]. D-gluconate transport via diffusion (extracellular to periplasm), encoded by phoE [b0241] or ompF [b0929] or ompN [b1377] or ompC [b2215].
- D-Glucarate [extracellular] <=> D-Glucarate [periplasm]. D-glucarate transport via diffusion (extracellular to periplasm), encoded by phoE [b0241] or ompF [b0929] or ompN [b1377] or ompC [b2215].
- D-Glucuronate 1-phosphate [extracellular] <=> D-Glucuronate 1-phosphate [periplasm]. D-glucuronate 1-phosphate transport via diffusion (extracellular to periplasm), encoded by phoE [b0241] or ompF [b0929] or ompN [b1377] or ompC [b2215].
- D-Glucuronate [extracellular] <=> D-Glucuronate [periplasm]. D-glucuronat transport via diffusion (extracellular to periplasm), encoded by phoE [b0241] or ompF [b0929] or ompN [b1377] or ompC [b2215].
- D-Glucose [extracellular] <=> D-Glucose [periplasm]. glucose transport via diffusion (extracellular to periplasm), encoded by phoE [b0241] or ompF [b0929] or ompN [b1377] or ompC [b2215].
- L-Glutamine [extracellular] <=> L-Glutamine [periplasm]. L-glutamine transport via diffusion (extracellular to periplasm), encoded by phoE [b0241] or ompF [b0929] or ompN [b1377] or ompC [b2215].
- L-Glutamate [extracellular] <=> L-Glutamate [periplasm]. L-glutamate transport via diffusion (extracellular to periplasm), encoded by phoE [b0241] or ompF [b0929] or ompN [b1377] or ompC [b2215].
- D-Glyceraldehyde [extracellular] <=> D-Glyceraldehyde [periplasm]. Glyceraldehyde transport via diffusion (extracellular to periplasm), encoded by phoE [b0241] or ompF [b0929] or ompN [b1377] or ompC [b2215].
- Glycine betaine [extracellular] <=> Glycine betaine [periplasm]. Glycine betaine transport via diffusion (extracellular to periplasm), encoded by phoE [b0241] or ompF [b0929] or ompN [b1377] or ompC [b2215].
- Glycerol 2-phosphate [extracellular] <=> Glycerol 2-phosphate [periplasm]. Glycerol-2-phosphate transport via diffusion (extracellular to periplasm), encoded by ompC [b2215] or phoE [b0241] or ompF [b0929] or ompN [b1377].